One subsystem of KBase model GCF_001610955.1, a genome-scale metabolic model of Geobacillus thermoleovorans: 6 reactions and 8 genes.
The model file names no subsystems; reactions are grouped by the subsystem or pathway that their identifiers have in BiGG, VMH, KEGG or MetaCyc, so a group may be only a fragment of its pathway.

reaction | equation | compartment | EC | gene rule | PMID
maltose glucohydrolase | H2O + Maltose => 2 D-Glucose | cytosol | 3.2.1.20 | GT3570_RS02955 or GT3570_RS15515 | -
alpha,alpha-Trehalose-6-phosphate phosphoglucohydrolase | H2O + Trehalose 6-phosphate <=> D-Glucose + D-glucose-6-phosphate | cytosol | 3.2.1.122, 3.2.1.93 | treC [GT3570_RS08275] | -
alpha,alpha-Trehalose glucohydrolase | H2O + TRHL <=> 2 D-Glucose | cytosol | 3.2.1.28 | GT3570_RS08065 or GT3570_RS08065 | -
ATP:alpha-D-glucose-1-phosphate adenylyltransferase | ATP + Glucose-1-phosphate <=> PPi + ADPglucose | cytosol | 2.7.7.27 | GT3570_RS14095 and GT3570_RS14090 | -
cellobiose glucohydrolase | H2O + CELB => 2 beta-D-Glucose | cytosol | 3.2.1.21 | GT3570_RS11135 and GT3570_RS15765 | -
cellobiose glucohydrolase | H2O + CELB => 2 D-Glucose | cytosol | 3.2.1.21, 3.2.1.74 | GT3570_RS11135 and GT3570_RS15765 | -

Subsystem: Starch and sucrose metabolism